Amino Acid Metabolism in an organism or community that the file does not name
Subsystem of JX_bin_15_pep (JianfengLiu1/Biohydrogen_GEMs_iMeta), a genome-scale metabolic model of an organism or community that the file does not name. It holds 20 reactions and 8 genes.
The model file names no subsystems; reactions are grouped by the subsystem or pathway that their identifiers have in BiGG, VMH, KEGG or MetaCyc, so a group may be only a fragment of its pathway.

1. 2-Acetolactate methylmutase (2ACLMM)
   (S)-2-Acetolactate -> 2-Oxo-3-hydroxyisovalerate  (cytosol)
   Genes: JX_bin_15_GM000378

2. (R)-2,3-Dihydroxy-3-methylbutanoate:NADP+ oxidoreductase (KARA4)
   (R)-2,3-Dihydroxy-3-methylbutanoate + NADP+ <-> 2-Oxo-3-hydroxyisovalerate + H+ + NADPH  (cytosol)
   Genes: JX_bin_15_GM000378

3. O3-Acetyl-L-serine acetate-lyase (adding hydrogen sulfide) (ACSERHS)
   O-Acetyl-L-serine + Reduced thioredoxin + Thiosulfate -> Acetate + L-Cysteine + Sulfite + Oxidized thioredoxin + H+  (cytosol)
   Genes: JX_bin_15_GM001182

4. Gly-Cys aminopeptidase (GLYCYSAP)
   Gly-Cys + H2O <-> L-Cysteine + Glycine + H+  (cytosol)
   Genes: JX_bin_15_GM000588

5. Aminopeptidase (AMPEP10)
   Gly asp L + H2O <-> L-Aspartate + Glycine  (cytosol)
   Genes: JX_bin_15_GM000588

6. Aminopeptidase (AMPEP13)
   Ala L asp L + H2O <-> L-Alanine + L-Aspartate  (cytosol)
   Genes: JX_bin_15_GM000588

7. Aminopeptidase (AMPEP12)
   Ala-Gln + H2O <-> L-Alanine + L-Glutamine  (cytosol)
   Genes: JX_bin_15_GM000588

8. Aminopeptidase (AMPEP14)
   H2O + H+ + Met L ala L C8H16N2O3S <-> L-Alanine + L-Methionine  (cytosol)
   Genes: JX_bin_15_GM000588

9. Aminopeptidase (AMPEP5)
   Ala L glu L + H2O <-> L-Alanine + L-Glutamate  (cytosol)
   Genes: JX_bin_15_GM000588

10. Ornithine transacetylase (ORNTAC), EC 2.3.1.35
   N2-Acetyl-L-ornithine + L-Glutamate <-> N-Acetyl-L-glutamate + Ornithine  (cytosol)
   Genes: JX_bin_15_GM000724
   Rhea 15349, 15350; KEGG R02282; MetaNetX MNXR102221

11. Ornithine carbamoyltransferase (OCBT_2)
   Carbamoyl phosphate + Ornithine <-> L-Citrulline + H+ + Phosphate  (cytosol)
   Genes: JX_bin_15_GM000883

12. Aminopeptidase (AMPEP9)
   Gly-Met + H2O <-> Glycine + L-Methionine  (cytosol)
   Genes: JX_bin_15_GM000588

13. Gly-Phe aminopeptidase (GLYPHEAP)
   Gly-Phe + H2O <-> Glycine + L-Phenylalanine + H+  (cytosol)
   Genes: JX_bin_15_GM000588

14. Gly-Try aminopeptidase (GLYTYRAP)
   Gly-Tyr + H2O <-> Glycine + L-Tyrosine + H+  (cytosol)
   Genes: JX_bin_15_GM000588

15. Carbamoyl-phosphate synthase (glutamine-hydrolysing) (CBPS_1)
   2 ATP + L-Glutamine + H2O + Bicarbonate -> 2 ADP + Carbamoyl phosphate + L-Glutamate + 2 H+ + Phosphate  (cytosol)
   Genes: JX_bin_15_GM000884 and JX_bin_15_GM000885

16. Aminopeptidase (AMPEP15)
   H2O + Proline-histidine-glutamine tripeptide -> L-Glutamate + L-Histidine + L-Proline  (cytosol)
   Genes: JX_bin_15_GM000588

17. Aminopeptidase (AMPEP17)
   Glycine-glycine-glutamine tripeptide + H2O -> L-Glutamine + 2 Glycine  (cytosol)
   Genes: JX_bin_15_GM000588

18. 3-deoxy-D-arabino-heptulosonate 7-phosphate synthetase (DDPA_1)
   D-Erythrose 4-phosphate + H2O + Phosphoenolpyruvate -> 2-Dehydro-3-deoxy-D-arabino-heptonate 7-phosphate + Phosphate  (cytosol)

19. 5-methyltetrahydropteroyltriglutamate methyltransferase (MHPGLUT2)
   S-Adenosyl-L-homocysteine + H+ + 5 Methyltetrahydropteroyltri L glutamate C25H36N8O12 <-> S-Adenosyl-L-methionine + Tetrahydropteroyltri L glutamate C24H34N8O12  (cytosol)

20. Phospho-threonine phosphatase (PTHRP)
   H2O + L-Threonine O-3-phosphate <-> Phosphate + L-Threonine  (cytosol)
   Genes: JX_bin_15_GM001233